glycogen degradation I in an organism or community that the file does not name
Subsystem of output_orthofinder_from_LF82 (PaulineGHG/aucomana), a genome-scale metabolic model of an organism or community that the file does not name. It holds 4 reactions and 5 genes.

1. 4-alpha-glucanotransferase
   maltotetraose + D-glucopyranose <=> maltotriose + maltose  (cytosol)
   Genes: ECIAI1_3560

2. glucokinase
   D-glucopyranose + ATP => D-glucopyranose 6-phosphate + ADP + H+  (cytosol)
   Genes: ECIAI1_2454

3. Phosphoglucomutase
   α-D-glucopyranose 1-phosphate <=> D-glucopyranose 6-phosphate  (cytosol)
   Genes: ECIAI1_0667

4. Maltodextrin phosphorylase
   a glycogen + phosphate => an α-limit dextrin + α-D-glucopyranose 1-phosphate  (cytosol)
   Genes: (ECIAI1_3561) or (ECIAI1_3574)

Genes: ECIAI1_3560, ECIAI1_2454, ECIAI1_3561, ECIAI1_3574, ECIAI1_0667